Murein Recycling in an organism or community that the file does not name
Subsystem of IGbbb08_BG11_FBA_withMedia (igorshribeiro/dissertacao-ufma), a genome-scale metabolic model of an organism or community that the file does not name. It holds 9 reactions and 7 genes.
The model file names no subsystems; reactions are grouped by the subsystem or pathway that their identifiers have in BiGG, VMH, KEGG or MetaCyc, so a group may be only a fragment of its pathway.

reaction | equation | compartment | EC | gene rule | PMID
rxn08895_c0: murein D,D-endopeptidase (murein4px4p) (periplasm) | H2O + two disacharide linked murein units, tetrapeptide corsslinked tetrapeptide (A2pm->D-ala) (middle of chain) <-> two linked disacharide tetrapeptide murein units (uncrosslinked, middle of chain) | cytosol | - | gene_2388 and gene_3489 and gene_2902 | -
rxn08078_c0: N-Acetyl-D-glucosamine(anhydrous)N-Acetylmuramyl-tetrapeptide beta -1,4-N-acetylglucosaminidase | H2O + N-Acetyl-D-glucosamine(anhydrous)N-Acetylmuramyl-tetrapeptide <-> N-Acetyl-D-glucosamine + 1,6-anhydrous-N-Acetylmuramyl-tetrapeptide | cytosol | - | gene_2823 | -
rxn08124_c0: anhydrous-N-Acetylmuramyl-tetrapeptide amidase | H2O + 1,6-anhydrous-N-Acetylmuramyl-tetrapeptide <-> L-alanine-D-glutamate-meso-2,6-diaminoheptanedioate-D-alanine + 1,6-anhydrous-N-Acetylmuramate | cytosol | - | gene_1466 | -
rxn08076_c0: N-Acetyl-D-glucosamine(anhydrous)N-Acetylmuramyl-tetrapeptide amidase | H2O + N-Acetyl-D-glucosamine(anhydrous)N-Acetylmuramyl-tetrapeptide <-> L-alanine-D-glutamate-meso-2,6-diaminoheptanedioate-D-alanine + N-Acetyl-D-glucosamine(anhydrous)N-Acetylmuramic acid | cytosol | - | gene_1466 | -
rxn08073_c0: N-Acetyl-D-glucosamine(anhydrous)N-Acetylmuramyl-tripeptide amidase | H2O + N-Acetyl-D-glucosamine(anhydrous)N-Acetylmuramyl-tripeptide <-> L-alanine-D-glutamate-meso-2,6-diaminoheptanedioate + N-Acetyl-D-glucosamine(anhydrous)N-Acetylmuramic acid | cytosol | - | gene_1466 | -
rxn08123_c0: anhydrous-N-Acetylmuramyl-tripeptide amidase | H2O + 1,6-anhydrous-N-Acetylmuramyl-tripeptide <-> L-alanine-D-glutamate-meso-2,6-diaminoheptanedioate + 1,6-anhydrous-N-Acetylmuramate | cytosol | - | gene_1466 | -
rxn08136_c0: 1,6-anhydrous-N-Acetylmuramate kinase | H2O + ATP + 1,6-anhydrous-N-Acetylmuramate -> ADP + MurNAc 6-phosphate | cytosol | - | gene_2137 | -
rxn09359_c0: UDP-N-acetylmuramoyl-L-alanyl-D-gamma-glutamyl-meso-2,6-diaminopimelate-D-alanine L,D-carboxypeptidase | H2O + UDP-N-acetylmuramoyl-L-alanyl-D-gamma-glutamyl-meso-2,6-diaminopimelate-D-alanine <-> D-Alanine + UDP-N-acetylmuramoyl-L-alanyl-D-gamma-glutamyl-meso-2-6-diaminopimelate | cytosol | - | gene_3993 | -
rxn08898_c0: murein D,D-endopeptidase (murein4px4px4p) (periplasm) | H2O + three disacharide linked murein units (tetrapeptide crosslinked tetrapeptide (A2pm->D-ala) & tetrapeptide corsslinked tetrapeptide (A2pm->D-ala)) (middle of chain) <-> three disacharide linked murein units (tetrapeptide crosslinked tetrapeptide (A2pm->D-ala), one uncrosslinked tetrapaptide) (middle of chain) | cytosol | - | gene_2902 and gene_2388 and gene_3489 | -

Genes: gene_2388, gene_3489, gene_2902, gene_2823, gene_2137, gene_3993, gene_1466